Fatty acid degradation in Saccharomyces cerevisiae S288C
Subsystem of The Consensus Genome-Scale Metabolic Model of Yeast (hongzhonglu/digital_cell_course), a genome-scale metabolic model of Saccharomyces cerevisiae S288C. It holds 82 reactions and 6 genes.

- 2 acetyl-CoA <=> acetoacetyl-CoA + CoA in the cytoplasm. acetyl-CoA C-acetyltransferase (EC 2.3.1.9), encoded by ERG10. KEGG R00238; MetaNetX MNXR95194.
- 2 acetyl-CoA <=> acetoacetyl-CoA + CoA in the mitochondrion. acetyl-CoA C-acetyltransferase (EC 2.3.1.9), encoded by ERG10. KEGG R00238; MetaNetX MNXR95194.
- hexacosanoyl-CoA + oxygen => hydrogen peroxide + trans-hexacos-2-enoyl-CoA in the peroxisome. acyl-CoA oxidase (hexacosanoyl-CoA) (EC 1.3.3.6), encoded by POX1. MetaNetX MNXR124346.
- H2O + trans-hexacos-2-enoyl-CoA => (S)-3-hydroxyhexacosanoyl-CoA in the peroxisome. 2-enoyl-CoA hydratase (3-hydroxyhexacosanoyl-CoA) (EC 1.1.1.n12, 4.2.1.119), encoded by FOX2. PMID 12697341.
- (S)-3-hydroxyhexacosanoyl-CoA + NAD => 3-oxohexacosanoyl-CoA + H+ + NADH in the peroxisome. 3-hydroxyacyl-CoA dehydrogenase (3-oxohexacosanoyl-CoA) (EC 1.1.1.n12, 4.2.1.119), encoded by FOX2. PMID 12697341.
- 3-oxohexacosanoyl-CoA + CoA => acetyl-CoA + tetracosanoyl-CoA in the peroxisome. acetyl-CoA C-acyltransferase (tetracosanoyl-CoA) (EC 2.3.1.16), encoded by POT1. MetaNetX MNXR124343.
- oxygen + tetracosanoyl-CoA => hydrogen peroxide + trans-tetracos-2-enoyl-CoA in the peroxisome. acyl-CoA oxidase (tetracosanoyl-CoA) (EC 1.3.3.6), encoded by POX1. PMID 12697341. MetaNetX MNXR127548. MetaNetX ID curated (PR #220)
- H2O + trans-tetracos-2-enoyl-CoA => (R)-3-hydroxytetracosanoyl-CoA in the peroxisome. 2-enoyl-CoA hydratase (3-hydroxytetracosanoyl-CoA) (EC 1.1.1.n12, 4.2.1.119), encoded by FOX2. PMID 12697341. MetaNetX MNXR118009. MetaNetX ID curated (PR #220)
- NAD + (R)-3-hydroxytetracosanoyl-CoA => H+ + NADH + 3-oxotetracosanoyl-CoA in the peroxisome. 3-hydroxyacyl-CoA dehydrogenase (3-oxotetracosanoyl-CoA) (EC 1.1.1.n12, 4.2.1.119), encoded by FOX2. PMID 12697341.
- CoA + 3-oxotetracosanoyl-CoA => acetyl-CoA + docosanoyl-CoA in the peroxisome. acetyl-CoA C-acyltransferase (docosanoyl-CoA) (EC 2.3.1.16), encoded by POT1. PMID 12697341.
- oxygen + docosanoyl-CoA => hydrogen peroxide + trans-docos-2-enoyl-CoA in the peroxisome. acyl-CoA oxidase (docosanoyl-CoA) (EC 1.3.3.6), encoded by POX1. PMID 12697341.
- H2O + trans-docos-2-enoyl-CoA => (R)-3-hydroxydocosanoyl-CoA in the peroxisome. 2-enoyl-CoA hydratase (3-hydroxydocosanoyl-CoA) (EC 1.1.1.n12, 4.2.1.119), encoded by FOX2. PMID 12697341.
- NAD + (R)-3-hydroxydocosanoyl-CoA => H+ + NADH + 3-oxodocosanoyl-CoA in the peroxisome. 3-hydroxyacyl-CoA dehydrogenase (3-oxodocosanoyl-CoA) (EC 1.1.1.n12, 4.2.1.119), encoded by FOX2. PMID 12697341.
- CoA + 3-oxodocosanoyl-CoA => acetyl-CoA + icosanoyl-CoA in the peroxisome. acetyl-CoA C-acyltransferase (icosanoyl-CoA) (EC 2.3.1.16), encoded by POT1. PMID 12697341.
- oxygen + icosanoyl-CoA => hydrogen peroxide + trans-icos-2-enoyl-CoA in the peroxisome. acyl-CoA oxidase (icosanoyl-CoA) (EC 1.3.3.6), encoded by POX1. PMID 12697341.
- H2O + trans-icos-2-enoyl-CoA => (R)-3-hydroxyicosanoyl-CoA in the peroxisome. 2-enoyl-CoA hydratase (3-hydroxyicosanoyl-CoA) (EC 1.1.1.n12, 4.2.1.119), encoded by FOX2. PMID 12697341.
- NAD + (R)-3-hydroxyicosanoyl-CoA => H+ + NADH + 3-oxoicosanoyl-CoA in the peroxisome. 3-hydroxyacyl-CoA dehydrogenase (3-oxoicosanoyl-CoA) (EC 1.1.1.n12, 4.2.1.119), encoded by FOX2. PMID 12697341.
- CoA + 3-oxoicosanoyl-CoA => acetyl-CoA + stearoyl-CoA in the peroxisome. acetyl-CoA C-acyltransferase (stearoyl-CoA) (EC 2.3.1.16), encoded by POT1. PMID 12697341.
- oxygen + stearoyl-CoA => hydrogen peroxide + trans-octadec-2-enoyl-CoA in the peroxisome. acyl-CoA oxidase (octadecanoyl-CoA) (EC 1.3.3.6), encoded by POX1. MetaNetX MNXR95368.
- H2O + trans-octadec-2-enoyl-CoA => 3-hydroxyoctadecanoyl-CoA in the peroxisome. 2-enoyl-CoA hydratase (3-hydroxyoctadecanoyl-CoA) (EC 1.1.1.n12, 4.2.1.119), encoded by FOX2. PMID 12697341. KEGG R07760; MetaNetX MNXR103466.
- 3-hydroxyoctadecanoyl-CoA + NAD => 3-oxooctadecanoyl-CoA + H+ + NADH in the peroxisome. 3-hydroxyacyl-CoA dehydrogenase (3-oxooctadecanoyl-CoA) (EC 1.1.1.n12, 4.2.1.119), encoded by FOX2. PMID 12697341. MetaNetX MNXR126787.
- 3-oxooctadecanoyl-CoA + CoA => acetyl-CoA + palmitoyl-CoA in the peroxisome. acetyl-CoA C-acyltransferase (palmitoyl-CoA) (EC 2.3.1.16), encoded by POT1. MetaNetX MNXR95204.
- oxygen + palmitoyl-CoA => hexadec-2-enoyl-CoA + hydrogen peroxide in the peroxisome. acyl-CoA oxidase (hexadecanoyl-CoA) (EC 1.3.3.6), encoded by POX1. MetaNetX MNXR95367.
- H2O + hexadec-2-enoyl-CoA => (S)-3-hydroxypalmitoyl-CoA in the peroxisome. 2-enoyl-CoA hydratase (3-hydroxyhexadecanoyl-CoA) (EC 1.1.1.n12, 4.2.1.119), encoded by FOX2. PMID 12697341. KEGG R04738; MetaNetX MNXR97892.
- (S)-3-hydroxypalmitoyl-CoA + NAD => 3-oxopalmitoyl-CoA + H+ + NADH in the peroxisome. 3-hydroxyacyl-CoA dehydrogenase (3-oxohexadecanoyl-CoA) (EC 1.1.1.n12, 4.2.1.119), encoded by FOX2. PMID 12697341. KEGG R04737; MetaNetX MNXR100548.
- 3-oxopalmitoyl-CoA + CoA => acetyl-CoA + myristoyl-CoA in the peroxisome. acetyl-CoA C-acyltransferase (myristoyl-CoA) (EC 2.3.1.16), encoded by POT1. KEGG R03991; MetaNetX MNXR95203.
- myristoyl-CoA + oxygen => hydrogen peroxide + trans-tetradec-2-enoyl-CoA in the peroxisome. acyl-CoA oxidase (tetradecanoyl-CoA) (EC 1.3.3.6), encoded by POX1. MetaNetX MNXR95366.
- H2O + trans-tetradec-2-enoyl-CoA => (S)-3-hydroxytetradecanoyl-CoA in the peroxisome. 2-enoyl-CoA hydratase (3-hydroxytetradecanoyl-CoA) (EC 1.1.1.n12, 4.2.1.119), encoded by FOX2. PMID 12697341. KEGG R04740; MetaNetX MNXR97891.
- (S)-3-hydroxytetradecanoyl-CoA + NAD => 3-oxotetradecanoyl-CoA + H+ + NADH in the peroxisome. 3-hydroxyacyl-CoA dehydrogenase (3-oxotetradecanoyl-CoA) (EC 1.1.1.n12, 4.2.1.119), encoded by FOX2. KEGG R04739; MetaNetX MNXR100547.
- 3-oxotetradecanoyl-CoA + CoA => acetyl-CoA + lauroyl-CoA in the peroxisome. acetyl-CoA C-acyltransferase (lauroyl-CoA) (EC 2.3.1.16), encoded by POT1. KEGG R03858; MetaNetX MNXR95201.
- lauroyl-CoA + oxygen => hydrogen peroxide + trans-dodec-2-enoyl-CoA in the peroxisome. acyl-CoA oxidase (dodecanoyl-CoA) (EC 1.3.3.6), encoded by POX1. MetaNetX MNXR95365.
- H2O + trans-dodec-2-enoyl-CoA => (R)-3-hydroxylauroyl-CoA in the peroxisome. 2-enoyl-CoA hydratase (3-hydroxydodecanoyl-CoA) (EC 1.1.1.n12, 4.2.1.119), encoded by FOX2. PMID 12697341. KEGG R04170; MetaNetX MNXR97890.
- (R)-3-hydroxylauroyl-CoA + NAD => 3-oxolauroyl-CoA + H+ + NADH in the peroxisome. 3-hydroxyacyl-CoA dehydrogenase (3-oxododecanoyl-CoA) (EC 1.1.1.n12, 4.2.1.119), encoded by FOX2. PMID 12697341. KEGG R04741; MetaNetX MNXR100546.
- 3-oxolauroyl-CoA + CoA => acetyl-CoA + decanoyl-CoA in the peroxisome. acetyl-CoA C-acyltransferase (decanoyl-CoA) (EC 2.3.1.16), encoded by POT1. KEGG R04742; MetaNetX MNXR95200.
- decanoyl-CoA + oxygen => hydrogen peroxide + trans-dec-2-enoyl-CoA in the peroxisome. acyl-CoA oxidase (decanoyl-CoA) (EC 1.3.3.6), encoded by POX1. MetaNetX MNXR127526.
- H2O + trans-dec-2-enoyl-CoA => (R)-3-hydroxydecanoyl-CoA in the peroxisome. 2-enoyl-CoA hydratase (3-hydroxydecanoyl-CoA) (EC 1.1.1.n12, 4.2.1.119), encoded by FOX2. PMID 12697341. KEGG R04744; MetaNetX MNXR97889.
- (R)-3-hydroxydecanoyl-CoA + NAD => 3-oxodecanoyl-CoA + H+ + NADH in the peroxisome. 3-hydroxyacyl-CoA dehydrogenase (3-oxodecanoyl-CoA) (EC 1.1.1.n12, 4.2.1.119), encoded by FOX2. PMID 12697341. KEGG R04743; MetaNetX MNXR100545.
- 3-oxodecanoyl-CoA + CoA => acetyl-CoA + octanoyl-CoA in the peroxisome. acetyl-CoA C-acyltransferase (octanoyl-CoA) (EC 2.3.1.16), encoded by POT1. KEGG R03778; MetaNetX MNXR95198.
- octanoyl-CoA + oxygen => hydrogen peroxide + trans-oct-2-enoyl-CoA in the peroxisome. acyl-CoA oxidase (octanoyl-CoA) (EC 1.3.3.6), encoded by POX1. PMID 12697341.
- 4 H+ + H2O + trans-oct-2-enoyl-CoA => (R)-3-hydroxyoctanoyl-CoA in the peroxisome. 2-enoyl-CoA hydratase (3-hydroxyoctanoyl-CoA) (EC 1.1.1.n12, 4.2.1.119), encoded by FOX2. PMID 12697341. MetaNetX MNXR118594. MetaNetX ID curated (PR #220) | model.S(608,950) curated (PR #222)
- NAD + (R)-3-hydroxyoctanoyl-CoA => H+ + NADH + 3-oxooctanoyl-CoA in the peroxisome. 3-hydroxyacyl-CoA dehydrogenase (3-oxooctanoyl-CoA) (EC 1.1.1.n12, 4.2.1.119), encoded by FOX2. PMID 12697341.
- CoA + 3-oxooctanoyl-CoA => acetyl-CoA + hexanoyl-CoA in the peroxisome. acetyl-CoA C-acyltransferase (hexanoyl-CoA) (EC 2.3.1.16), encoded by POT1. PMID 12697341.
- oxygen + hexanoyl-CoA => hydrogen peroxide + trans-hex-2-enoyl-CoA in the peroxisome. acyl-CoA oxidase (hexanoyl-CoA) (EC 1.3.3.6), encoded by POX1. PMID 12697341. MetaNetX MNXR127546. MetaNetX ID curated (PR #220)
- H2O + trans-hex-2-enoyl-CoA => (R)-3-hydroxyhexanoyl-CoA in the peroxisome. 2-enoyl-CoA hydratase (3-hydroxyhexanoyl-CoA) (EC 1.1.1.n12, 4.2.1.119), encoded by FOX2. PMID 12697341.
- NAD + (R)-3-hydroxyhexanoyl-CoA => H+ + NADH + 3-oxohexanoyl-CoA in the peroxisome. 3-hydroxyacyl-CoA dehydrogenase (3-oxohexanoyl-CoA) (EC 1.1.1.n12, 4.2.1.119), encoded by FOX2. PMID 12697341.
- CoA + 3-oxohexanoyl-CoA => acetyl-CoA + butanoyl-CoA in the peroxisome. acetyl-CoA C-acyltransferase (butanoyl-CoA) (EC 2.3.1.16), encoded by POT1. PMID 12697341.
- oxygen + butanoyl-CoA => hydrogen peroxide + but-2-enoyl-CoA in the peroxisome. acyl-CoA oxidase (butanoyl-CoA) (EC 1.3.3.6), encoded by POX1. PMID 12697341. MetaNetX MNXR127857. MetaNetX ID curated (PR #220)
- H2O + but-2-enoyl-CoA => 4 H+ + (R)-3-hydroxybutanoyl-CoA in the peroxisome. 2-enoyl-CoA hydratase (3-hydroxybutanoyl-CoA) (EC 1.1.1.n12, 4.2.1.119), encoded by FOX2. PMID 12697341. model.S(608,948) curated (PR #222)
- NAD + (R)-3-hydroxybutanoyl-CoA => H+ + NADH + acetoacetyl-CoA in the peroxisome. 3-hydroxyacyl-CoA dehydrogenase (3-oxobutanoyl-CoA) (EC 1.1.1.n12, 4.2.1.119), encoded by FOX2. PMID 12697341.
- CoA + acetoacetyl-CoA => 2 acetyl-CoA in the peroxisome. acetyl-CoA C-acyltransferase (acetyl-CoA) (EC 2.3.1.16), encoded by POT1. PMID 12697341. KEGG R00238; MetaNetX MNXR95194.
- 4 H+ + oxygen + palmitoleoyl-CoA(4-) => hydrogen peroxide + trans-2,cis-9-hexadecadienoyl-CoA in the peroxisome. acyl-CoA oxidase (palmitoleoyl-CoA) (EC 1.3.3.6), encoded by POX1. PMID 12697341. model.S(608,936) curated (PR #222)
- H2O + trans-2,cis-9-hexadecadienoyl-CoA => (R)-3-hydroxy-cis-hexadec-9-enoyl-CoA in the peroxisome. 2-enoyl-CoA hydratase (3-hydroxy-cis-hexadec-9-enoyl-CoA) (EC 1.1.1.n12, 4.2.1.119), encoded by FOX2. PMID 12697341.
- NAD + (R)-3-hydroxy-cis-hexadec-9-enoyl-CoA => H+ + NADH + 3-oxo-cis-hexadec-9-enoyl-CoA in the peroxisome. 3-hydroxyacyl-CoA dehydrogenase (3-oxo-cis-hexadec-9-enoyl-CoA) (EC 1.1.1.n12, 4.2.1.119), encoded by FOX2. PMID 12697341.
- CoA + 3-oxo-cis-hexadec-9-enoyl-CoA => acetyl-CoA + cis-tetradec-7-enoyl-CoA in the peroxisome. acetyl-CoA C-acyltransferase (cis-tetradec-7-enoyl-CoA) (EC 2.3.1.16), encoded by POT1. PMID 12697341.
- oxygen + cis-tetradec-7-enoyl-CoA => hydrogen peroxide + trans-2,cis-7-tetradecadienoyl-CoA in the peroxisome. acyl-CoA oxidase (cis-tetradec-7-enoyl-CoA) (EC 1.3.3.6), encoded by POX1. PMID 12697341.
- H2O + trans-2,cis-7-tetradecadienoyl-CoA => (R)-3-hydroxy-cis-tetradec-7-enoyl-CoA in the peroxisome. 2-enoyl-CoA hydratase (3-hydroxy-cis-tetradec-7-enoyl-CoA) (EC 1.1.1.n12, 4.2.1.119), encoded by FOX2. PMID 12697341.
- NAD + (R)-3-hydroxy-cis-tetradec-7-enoyl-CoA => H+ + NADH + 3-oxo-cis-tetradec-7-enoyl-CoA in the peroxisome. 3-hydroxyacyl-CoA dehydrogenase (3-oxo-cis-tetradec-7-enoyl-CoA) (EC 1.1.1.n12, 4.2.1.119), encoded by FOX2. PMID 12697341.
- CoA + 3-oxo-cis-tetradec-7-enoyl-CoA => acetyl-CoA + cis-dodec-5-enoyl-CoA in the peroxisome. acetyl-CoA C-acyltransferase (cis-dodec-5-enoyl-CoA) (EC 2.3.1.16), encoded by POT1. PMID 12697341.
- oxygen + cis-dodec-5-enoyl-CoA => hydrogen peroxide + trans-2,cis-5-dodecadienoyl-CoA in the peroxisome. acyl-CoA oxidase (cis-dodec-5-enoyl-CoA) (EC 1.3.3.6), encoded by POX1. PMID 12697341.
- H2O + trans-2,cis-5-dodecadienoyl-CoA => (R)-3-hydroxy-cis-dodec-5-enoyl-CoA in the peroxisome. 2-enoyl-CoA hydratase (3-hydroxy-cis-dodec-5-enoyl-CoA) (EC 1.1.1.n12, 4.2.1.119), encoded by FOX2. PMID 12697341.
- NAD + (R)-3-hydroxy-cis-dodec-5-enoyl-CoA => H+ + NADH + 3-oxo-cis-dodec-5-enoyl-CoA in the peroxisome. 3-hydroxyacyl-CoA dehydrogenase (3-oxo-cis-dodec-5-enoyl-CoA) (EC 1.1.1.n12, 4.2.1.119), encoded by FOX2. PMID 12697341.
- CoA + 3-oxo-cis-dodec-5-enoyl-CoA => acetyl-CoA + cis-dec-3-enoyl-CoA in the peroxisome. acetyl-CoA C-acyltransferase (cis-dec-3-enoyl-CoA) (EC 2.3.1.16), encoded by POT1. PMID 12697341.
- cis-dec-3-enoyl-CoA => 4 H+ + trans-dec-2-enoyl-CoA in the peroxisome. delta3,delta2-enoyl-CoA isomerase (cis-dec-3-enoyl-CoA) (EC 5.3.3.8), encoded by ECI1. PMID 12697341. model.S(608,989) curated (PR #222)
- trans-2,cis-5-dodecadienoyl-CoA => trans-3,cis-5-dodecadienoyl-CoA in the peroxisome. delta3,delta2-enoyl-CoA isomerase (trans-2,cis-5-dodecadienoyl-CoA) (EC 5.3.3.8), encoded by ECI1. PMID 12697341.
- trans-3,cis-5-dodecadienoyl-CoA => trans-2,trans-4-dodecadienoyl-CoA in the peroxisome. delta(3,5)-delta(2,4)-dienoyl-CoA isomerase (trans-3,cis-5-dodecadienoyl-CoA) (EC 5.3.3.-), encoded by DCI1. PMID 12697341.
- oleoyl-CoA + oxygen => hydrogen peroxide + trans-2,cis-9-octadecadienoyl-CoA in the peroxisome. acyl-CoA oxidase (oleoyl-CoA) (EC 1.3.3.6), encoded by POX1. PMID 12697341.
- 4 H+ + H2O + trans-2,cis-9-octadecadienoyl-CoA => (R)-3-hydroxy-cis-octadec-9-enoyl-CoA in the peroxisome. 2-enoyl-CoA hydratase (3-hydroxy-cis-octadec-9-enoyl-CoA) (EC 1.1.1.n12, 4.2.1.119), encoded by FOX2. PMID 12697341. model.S(608,957) curated (PR #222)
- NAD + (R)-3-hydroxy-cis-octadec-9-enoyl-CoA => H+ + NADH + 3-oxo-cis-octadec-9-enoyl-CoA in the peroxisome. 3-hydroxyacyl-CoA dehydrogenase (3-oxo-cis-octadec-9-enoyl-CoA) (EC 1.1.1.n12, 4.2.1.119), encoded by FOX2. PMID 12697341.
- CoA + 3-oxo-cis-octadec-9-enoyl-CoA => acetyl-CoA + cis-hexadec-7-enoyl-CoA in the peroxisome. acetyl-CoA C-acyltransferase (cis-hexadec-7-enoyl-CoA) (EC 2.3.1.16), encoded by POT1. PMID 12697341.
- oxygen + cis-hexadec-7-enoyl-CoA => hydrogen peroxide + trans-2,cis-7-hexadecadienoyl-CoA in the peroxisome. acyl-CoA oxidase (cis-hexadec-7-enoyl-CoA) (EC 1.3.3.6), encoded by POX1. PMID 12697341.
- H2O + trans-2,cis-7-hexadecadienoyl-CoA => (R)-3-hydroxy-cis-hexadec-7-enoyl-CoA in the peroxisome. 2-enoyl-CoA hydratase (3-hydroxy-cis-hexadec-7-enoyl-CoA) (EC 1.1.1.n12, 4.2.1.119), encoded by FOX2. PMID 12697341.
- NAD + (R)-3-hydroxy-cis-hexadec-7-enoyl-CoA => H+ + NADH + 3-oxo-cis-hexadec-7-enoyl-CoA in the peroxisome. 3-hydroxyacyl-CoA dehydrogenase (3-oxo-cis-hexadec-7-enoyl-CoA) (EC 1.1.1.n12, 4.2.1.119), encoded by FOX2. PMID 12697341.
- CoA + 3-oxo-cis-hexadec-7-enoyl-CoA => acetyl-CoA + cis-tetradec-5-enoyl-CoA in the peroxisome. acetyl-CoA C-acyltransferase (cis-tetradec-5-enoyl-CoA) (EC 2.3.1.16), encoded by POT1. PMID 12697341.
- oxygen + cis-tetradec-5-enoyl-CoA => hydrogen peroxide + trans-2,cis-5-tetradecadienoyl-CoA in the peroxisome. acyl-CoA oxidase (cis-tetradec-5-enoyl-CoA) (EC 1.3.3.6), encoded by POX1. PMID 12697341.
- H2O + trans-2,cis-5-tetradecadienoyl-CoA => (R)-3-hydroxy-cis-tetradec-5-enoyl-CoA in the peroxisome. 2-enoyl-CoA hydratase (3-hydroxy-cis-tetradec-5-enoyl-CoA) (EC 1.1.1.n12, 4.2.1.119), encoded by FOX2. PMID 12697341.
- NAD + (R)-3-hydroxy-cis-tetradec-5-enoyl-CoA => H+ + NADH + 3-oxo-cis-tetradec-5-enoyl-CoA in the peroxisome. 3-hydroxyacyl-CoA dehydrogenase (3-oxo-cis-tetradec-5-enoyl-CoA) (EC 1.1.1.n12, 4.2.1.119), encoded by FOX2. PMID 12697341.
- CoA + 3-oxo-cis-tetradec-5-enoyl-CoA => acetyl-CoA + cis-dodec-3-enoyl-CoA in the peroxisome. acetyl-CoA C-acyltransferase (cis-dodec-3-enoyl-CoA) (EC 2.3.1.16), encoded by POT1. PMID 12697341.
- cis-dodec-3-enoyl-CoA => 4 H+ + trans-dodec-2-enoyl-CoA in the peroxisome. delta3,delta2-enoyl-CoA isomerase (cis-dodec-3-enoyl-CoA) (EC 5.3.3.8), encoded by ECI1. PMID 12697341. model.S(608,992) curated (PR #222)
- trans-2,cis-5-tetradecadienoyl-CoA => trans-3,cis-5-tetradecadienoyl-CoA in the peroxisome. delta3,delta2-enoyl-CoA isomerase (trans-2,cis-5-tetradecadienoyl-CoA) (EC 5.3.3.8), encoded by ECI1. PMID 12697341.
- trans-3,cis-5-tetradecadienoyl-CoA => trans-2,trans-4-tetradecadienoyl-CoA in the peroxisome. delta(3,5)-delta(2,4)-dienoyl-CoA isomerase (trans-3,cis-5-tetradecadienoyl-CoA) (EC 5.3.3.-), encoded by DCI1. PMID 12697341.
- trans-dodec-3-enoyl-CoA => 4 H+ + trans-dodec-2-enoyl-CoA in the peroxisome. delta3,delta2-enoyl-CoA isomerase (trans-dodec-3-enoyl-CoA) (EC 5.3.3.8), encoded by ECI1. PMID 12697341. model.S(608,991) curated (PR #222)
- trans-tetradec-3-enoyl-CoA => 4 H+ + trans-tetradec-2-enoyl-CoA in the peroxisome. delta3,delta2-enoyl-CoA isomerase (trans-tetradec-3-enoyl-CoA) (EC 5.3.3.8), encoded by ECI1. PMID 12697341. model.S(608,994) curated (PR #222)

Genes: FOX2, POT1, ERG10, POX1, ECI1, DCI1